# Taurine and hypotaurine metabolism - Enterobacter sp. E20
KEGG pathway enx00430
Organism: Enterobacter sp. E20 (Prokaryotes > Bacteria > Enterobacteria > Enterobacter)
Derived from the reference map by orthology, which does not show that the pathway is active here.
Only part of this genome's gene assignments is listed here.
Class: Metabolism > Metabolism of other amino acids

[Phosphate acetyltransferase-acetate kinase pathway, acetyl-CoA => acetate (module M00579, complete in this genome)]
1. Acetyl-CoA <=> Acetyl phosphate. Acetyl-CoA + Orthophosphate <=> CoA + Acetyl phosphate (R00230, EC 2.3.1.8). Catalysed by phosphate acetyltransferase: NI40_015630.
2. Acetyl phosphate <=> Acetate. ATP + Acetate <=> ADP + Acetyl phosphate (R00315, EC 2.7.2.1). Catalysed by acetate kinase: NI40_015625.

[Further reactions]
- Taurine => Aminoacetaldehyde + Sulfite. Taurine + 2-Oxoglutarate + Oxygen <=> Sulfite + Aminoacetaldehyde + Succinate + CO2 (R05320, EC 1.14.11.17). Catalysed by taurine dioxygenase: tauD (NI40_004315).

[Modules complete in this genome]
- Phosphate acetyltransferase-acetate kinase pathway, acetyl-CoA => acetate (M00579)
